Limonene and pinene degradation in Gemella sanguinis
Subsystem of 84135.157 (emmamglass/ProbioticsAndWomensHealth), a genome-scale metabolic model of Gemella sanguinis. It holds 5 reactions and 3 genes.
The model file names no subsystems; reactions are grouped by the subsystem or pathway that their identifiers have in BiGG, VMH, KEGG or MetaCyc, so a group may be only a fragment of its pathway.
The model names genes by KEGG entries, such as gsa:FOC50_00740. These are probably homologs, not this organism's own genes.

reaction | equation | compartment | EC | gene rule | PMID
Aldehyde:NAD+ oxidoreductase | Perillaldehyde + H2O + NAD <=> Perillic acid + NADH + 2 H+ | cytosol | 1.2.1.3 | gsa:FOC50_00740 | -
limonene,NADPH:oxygen oxidoreductase | (+)-Limonene + NADPH + O2 + H+ => Limonene oxide + H2O + NADP | cytosol | 1.14.13.107 | rha:RHA1_ro09085 or mid:MIP_03607 | -
(S)-limonene,NADH:oxygen oxidoreductase | Limonene + NADH + O2 + H+ => (4S)-Limonene-1,2-epoxide + H2O + NAD | cytosol | 1.14.13.107 | rha:RHA1_ro09085 or mid:MIP_03607 | -
Limonene 1,2-Monooxygenase | NADH + O2 + H+ + (+)-Limonene => H2O + NAD + Limonene oxide | cytosol | 1.14.13.107 | rha:RHA1_ro09085 or mid:MIP_03607 | -
(S)-limonene,NADPH:oxygen oxidoreductase | NADPH + O2 + H+ + Limonene => H2O + NADP + (4S)-Limonene-1,2-epoxide | cytosol | 1.14.13.107 | rha:RHA1_ro09085 or mid:MIP_03607 | -